GCA_900447045.1 (dienerlab/2026_strain_course): MUC-GLYCAN DEG
Organism: an organism or community that the file does not name
53 reactions and 29 genes.

reaction | equation | compartment | EC | gene rule | PMID
chitobiose N-acetylglucosaminohydrolase | H2O + Chitobiose → 2 N-Acetyl-D-glucosamine | cytosol | 3.2.1.52 | UAWH01000005_1_280 or UAWH01000015_1_128 or UAWH01000015_1_267 or UAWH01000018_1_247 | -
Galactosylglycerol galactohydrolase | H2O + Galactosylglycerol → Glycerol + Galactose | cytosol | 3.2.1.22 | UAWH01000014_1_754 | -
3-O-alpha-D-Galactosyl-1D-myo-inositol galactohydrolase | H2O + Galactinol → Galactose + L-Inositol | cytosol | 3.2.1.22 | UAWH01000014_1_754 | -
Epimelibiose galactohydrolase | H2O + Epimelibiose → Galactose + D-Mannose | cytosol | 3.2.1.22 | UAWH01000014_1_754 | -
glycosyl hydrolase family 35 protein | H2O + Lactose-6-phosphate → Phosphate + LACT | cytosol | 3.2.1.23 | UAWH01000005_1_277 or UAWH01000005_1_278 or UAWH01000005_1_342 or UAWH01000005_1_357 or UAWH01000005_1_436 or UAWH01000005_1_587 or UAWH01000005_1_97 or UAWH01000014_1_1016 or UAWH01000014_1_1048 or UAWH01000014_1_1067 or UAWH01000014_1_1170 or UAWH01000014_1_1174 or UAWH01000014_1_139 or UAWH01000014_1_298 or UAWH01000014_1_393 or UAWH01000014_1_496 or UAWH01000014_1_516 or UAWH01000014_1_882 or UAWH01000014_1_965 or UAWH01000015_1_117 or UAWH01000015_1_76 or UAWH01000016_1_253 or UAWH01000017_1_132 or UAWH01000018_1_222 | -
Lactose galactohydrolase | H2O + LACT → D-Glucose + Galactose | cytosol | 3.2.1.108 | UAWH01000005_1_277 or UAWH01000005_1_278 or UAWH01000005_1_342 or UAWH01000005_1_357 or UAWH01000005_1_436 or UAWH01000005_1_587 or UAWH01000005_1_97 or UAWH01000014_1_1016 or UAWH01000014_1_1048 or UAWH01000014_1_1067 or UAWH01000014_1_1170 or UAWH01000014_1_1174 or UAWH01000014_1_139 or UAWH01000014_1_298 or UAWH01000014_1_393 or UAWH01000014_1_496 or UAWH01000014_1_516 or UAWH01000014_1_882 or UAWH01000014_1_965 or UAWH01000015_1_117 or UAWH01000015_1_76 or UAWH01000016_1_253 or UAWH01000017_1_132 or UAWH01000018_1_222 | -
Lactose galactohydrolase | H2O + LACT → Galactose + ALPHA-D-GLUCOSE | cytosol | 3.2.1.108 | UAWH01000005_1_277 or UAWH01000005_1_278 or UAWH01000005_1_342 or UAWH01000005_1_357 or UAWH01000005_1_436 or UAWH01000005_1_587 or UAWH01000005_1_97 or UAWH01000014_1_1016 or UAWH01000014_1_1048 or UAWH01000014_1_1067 or UAWH01000014_1_1170 or UAWH01000014_1_1174 or UAWH01000014_1_139 or UAWH01000014_1_298 or UAWH01000014_1_393 or UAWH01000014_1_496 or UAWH01000014_1_516 or UAWH01000014_1_882 or UAWH01000014_1_965 or UAWH01000015_1_117 or UAWH01000015_1_76 or UAWH01000016_1_253 or UAWH01000017_1_132 or UAWH01000018_1_222 | -
Melibiitol galactohydrolase | H2O + Melibiitol → Galactose + Sorbitol | cytosol | 3.2.1.22 | UAWH01000014_1_754 | -
D-Galactosyl-D-galactosyl-D-glucosyl-N-acylsphingosine | H2O + D-Galactosyl-D-galactosyl-D-glucosyl-N-acylsphingosine → Galactose + LacCer | cytosol | 3.2.1.22 | UAWH01000014_1_754 | -
beta-D-Galactosyl-1,4-beta-D-glucosylceramide galactohydrolase | H2O + LacCer → beta D-Galactose + Glucocerebroside | cytosol | 3.2.1.23 | UAWH01000005_1_277 or UAWH01000005_1_278 or UAWH01000005_1_342 or UAWH01000005_1_357 or UAWH01000005_1_436 or UAWH01000005_1_587 or UAWH01000005_1_97 or UAWH01000014_1_1016 or UAWH01000014_1_1048 or UAWH01000014_1_1067 or UAWH01000014_1_1170 or UAWH01000014_1_1174 or UAWH01000014_1_139 or UAWH01000014_1_298 or UAWH01000014_1_393 or UAWH01000014_1_496 or UAWH01000014_1_516 or UAWH01000014_1_882 or UAWH01000014_1_965 or UAWH01000015_1_117 or UAWH01000015_1_76 or UAWH01000016_1_253 or UAWH01000017_1_132 or UAWH01000018_1_222 | -
beta-D-Galactosyl-1,4-beta-D-glucosylceramide galactohydrolase | H2O + LacCer → Galactose + Glucocerebroside | cytosol | 3.2.1.23 | UAWH01000005_1_277 or UAWH01000005_1_278 or UAWH01000005_1_342 or UAWH01000005_1_357 or UAWH01000005_1_436 or UAWH01000005_1_587 or UAWH01000005_1_97 or UAWH01000014_1_1016 or UAWH01000014_1_1048 or UAWH01000014_1_1067 or UAWH01000014_1_1170 or UAWH01000014_1_1174 or UAWH01000014_1_139 or UAWH01000014_1_298 or UAWH01000014_1_393 or UAWH01000014_1_496 or UAWH01000014_1_516 or UAWH01000014_1_882 or UAWH01000014_1_965 or UAWH01000015_1_117 or UAWH01000015_1_76 or UAWH01000016_1_253 or UAWH01000017_1_132 or UAWH01000018_1_222 | -
R06099 | H2O + LacCer → Glucocerebroside + alpha-D-Galactose | cytosol | 3.2.1.23 | UAWH01000005_1_277 or UAWH01000005_1_278 or UAWH01000005_1_342 or UAWH01000005_1_357 or UAWH01000005_1_436 or UAWH01000005_1_587 or UAWH01000005_1_97 or UAWH01000014_1_1016 or UAWH01000014_1_1048 or UAWH01000014_1_1067 or UAWH01000014_1_1170 or UAWH01000014_1_1174 or UAWH01000014_1_139 or UAWH01000014_1_298 or UAWH01000014_1_393 or UAWH01000014_1_496 or UAWH01000014_1_516 or UAWH01000014_1_882 or UAWH01000014_1_965 or UAWH01000015_1_117 or UAWH01000015_1_76 or UAWH01000016_1_253 or UAWH01000017_1_132 or UAWH01000018_1_222 | -
a-galactosidase (stachyose) | H2O + Stachyose → Galactose + Melitose | cytosol | 3.2.1.22 | UAWH01000014_1_754 | -
Raffinose galactohydrolase | H2O + Melitose → Sucrose + Galactose | cytosol | 3.2.1.22 | UAWH01000014_1_754 | -
Raffinose galactohydrolase | H2O + Melitose → Sucrose + beta D-Galactose | cytosol | 3.2.1.22 | UAWH01000014_1_754 | -
Raffinose galactohydrolase | H2O + Melitose → Sucrose + alpha-D-Galactose | cytosol | 3.2.1.22 | UAWH01000014_1_754 | -
alpha-galactosidase, putative / melibiase, putative / alpha-D-galactoside galactohydrolase, putative | H2O + Digalactosylceramide ⇌ Galactose + Cerebroside | cytosol | 3.2.1.22 | UAWH01000014_1_754 | -
alpha-galactosidase, putative / melibiase, putative / alpha-D-galactoside galactohydrolase, putative | H2O + DGDG ⇌ Galactose + MGDG | cytosol | 3.2.1.22 | UAWH01000014_1_754 | -
glycosyl hydrolase family 35 protein | H2O + GM1 ⇌ Galactose + GM2 | cytosol | 3.2.1.23 | UAWH01000005_1_277 or UAWH01000005_1_278 or UAWH01000005_1_342 or UAWH01000005_1_357 or UAWH01000005_1_436 or UAWH01000005_1_587 or UAWH01000005_1_97 or UAWH01000014_1_1016 or UAWH01000014_1_1048 or UAWH01000014_1_1067 or UAWH01000014_1_1170 or UAWH01000014_1_1174 or UAWH01000014_1_139 or UAWH01000014_1_298 or UAWH01000014_1_393 or UAWH01000014_1_496 or UAWH01000014_1_516 or UAWH01000014_1_882 or UAWH01000014_1_965 or UAWH01000015_1_117 or UAWH01000015_1_76 or UAWH01000016_1_253 or UAWH01000017_1_132 or UAWH01000018_1_222 | -
N-Acetyl-D-galactosaminyl-(N-acetylneuraminyl)-D-galactosyl-D- glucosylceramide N-acetylhexosaminohydrolase | H2O + GM2 → N-Acetyl-D-chondrosamine + GM3 | cytosol | 3.2.1.52 | UAWH01000005_1_280 or UAWH01000015_1_128 or UAWH01000015_1_267 or UAWH01000018_1_247 | -
N-Acetyl-D-galactosaminyl-(N-acetylneuraminyl)-D-galactosyl-D- glucosylceramide N-acetylhexosaminohydrolase | H2O + GM2 → GM3 + N-Acetyl-beta-D-galactosamine | cytosol | 3.2.1.52 | UAWH01000005_1_280 or UAWH01000015_1_128 or UAWH01000015_1_267 or UAWH01000018_1_247 | -
Trihexosylceramide N-acetylhexosaminohydrolase | H2O + Globoside → N-Acetyl-D-chondrosamine + Trihexosylceramide | cytosol | 3.2.1.52 | UAWH01000005_1_280 or UAWH01000015_1_128 or UAWH01000015_1_267 or UAWH01000018_1_247 | -
3-Ketolactose galactohydrolase | H2O + 3-Ketolactose → beta-D-Glucose + 3-Keto-beta-D-galactose | cytosol | 3.2.1.23 | UAWH01000005_1_277 or UAWH01000005_1_278 or UAWH01000005_1_342 or UAWH01000005_1_357 or UAWH01000005_1_436 or UAWH01000005_1_587 or UAWH01000005_1_97 or UAWH01000014_1_1016 or UAWH01000014_1_1048 or UAWH01000014_1_1067 or UAWH01000014_1_1170 or UAWH01000014_1_1174 or UAWH01000014_1_139 or UAWH01000014_1_298 or UAWH01000014_1_393 or UAWH01000014_1_496 or UAWH01000014_1_516 or UAWH01000014_1_882 or UAWH01000014_1_965 or UAWH01000015_1_117 or UAWH01000015_1_76 or UAWH01000016_1_253 or UAWH01000017_1_132 or UAWH01000018_1_222 | -
Gal-beta1->3GalNAc-beta1->4Gal-beta1->4Glc-beta1->1'Cer galactohydrolase | H2O + GA1 → Galactose + GA2 | cytosol | 3.2.1.23 | UAWH01000005_1_277 or UAWH01000005_1_278 or UAWH01000005_1_342 or UAWH01000005_1_357 or UAWH01000005_1_436 or UAWH01000005_1_587 or UAWH01000005_1_97 or UAWH01000014_1_1016 or UAWH01000014_1_1048 or UAWH01000014_1_1067 or UAWH01000014_1_1170 or UAWH01000014_1_1174 or UAWH01000014_1_139 or UAWH01000014_1_298 or UAWH01000014_1_393 or UAWH01000014_1_496 or UAWH01000014_1_516 or UAWH01000014_1_882 or UAWH01000014_1_965 or UAWH01000015_1_117 or UAWH01000015_1_76 or UAWH01000016_1_253 or UAWH01000017_1_132 or UAWH01000018_1_222 | -
beta-D-Galactosyl-1,4-beta-D-glucosylceramide N-acetylhexosaminohydrolase | H2O + GA2 → LacCer + N-Acetyl-D-chondrosamine | cytosol | 3.2.1.52 | UAWH01000005_1_280 or UAWH01000015_1_128 or UAWH01000015_1_267 or UAWH01000018_1_247 | -
beta-D-Galactosyl-1,4-beta-D-glucosylceramide N-acetylhexosaminohydrolase | H2O + GA2 → LacCer + N-Acetyl-beta-D-galactosamine | cytosol | 3.2.1.52 | UAWH01000005_1_280 or UAWH01000015_1_128 or UAWH01000015_1_267 or UAWH01000018_1_247 | -
rxn03838 | H2O + Manninotriose → Galactose + Melibiose | cytosol | 3.2.1.22 | UAWH01000014_1_754 | -
melibiose galactohydrolase | H2O + Melibiose → D-Glucose + Galactose | cytosol | 3.2.1.22 | UAWH01000014_1_754 | -
alpha-D-galactosidase | H2O + Melibiose → beta-D-Glucose + alpha-D-Galactose | cytosol | 3.2.1.22 | UAWH01000014_1_754 | -
melibiose galactohydrolase | H2O + Melibiose → ALPHA-D-GLUCOSE + alpha-D-Galactose | cytosol | 3.2.1.22 | UAWH01000014_1_754 | -
Digalactosylceramide galactohydrolase | H2O + Digalactosylceramide → Galactose + Cerebroside | cytosol | 3.2.1.22 | UAWH01000014_1_754 | -
Digalactosyl-diacylglycerol galactohydrolase | H2O + DGDG → Galactose + MGDG | cytosol | 3.2.1.22 | UAWH01000014_1_754 | -
D-Galactosyl-N-acetyl-D-galactosaminyl-(N-acetylneuraminyl)-D- galactosyl-D-glucosylceramide galactohydrolase | H2O + GM1 → Galactose + GM2 | cytosol | 3.2.1.23 | UAWH01000005_1_277 or UAWH01000005_1_278 or UAWH01000005_1_342 or UAWH01000005_1_357 or UAWH01000005_1_436 or UAWH01000005_1_587 or UAWH01000005_1_97 or UAWH01000014_1_1016 or UAWH01000014_1_1048 or UAWH01000014_1_1067 or UAWH01000014_1_1170 or UAWH01000014_1_1174 or UAWH01000014_1_139 or UAWH01000014_1_298 or UAWH01000014_1_393 or UAWH01000014_1_496 or UAWH01000014_1_516 or UAWH01000014_1_882 or UAWH01000014_1_965 or UAWH01000015_1_117 or UAWH01000015_1_76 or UAWH01000016_1_253 or UAWH01000017_1_132 or UAWH01000018_1_222 | -
chitobiose N-acetylglucosaminohydrolase | H2O + Chitobiose → 2 N-Acetyl-beta-D-glucosamine | cytosol | 3.2.1.52 | UAWH01000005_1_280 or UAWH01000015_1_128 or UAWH01000015_1_267 or UAWH01000018_1_247 | -
Galactosylglycerol galactohydrolase | H2O + Galactosylglycerol → Glycerol + beta D-Galactose | cytosol | 3.2.1.22 | UAWH01000014_1_754 | -
Galactosylglycerol galactohydrolase | H2O + Galactosylglycerol → Glycerol + alpha-D-Galactose | cytosol | 3.2.1.22 | UAWH01000014_1_754 | -
1-alpha-D-Galactosyl-myo-inositol galactohydrolase | H2O + Galactinol → L-Inositol + beta D-Galactose | cytosol | 3.2.1.22 | UAWH01000014_1_754 | -
1-alpha-D-Galactosyl-myo-inositol galactohydrolase | H2O + Galactinol → L-Inositol + alpha-D-Galactose | cytosol | 3.2.1.22 | UAWH01000014_1_754 | -
Epimelibiose galactohydrolase | H2O + Epimelibiose → alpha-D-Galactose + ALPHA-D-MANNOSE | cytosol | 3.2.1.22 | UAWH01000014_1_754 | -
Melibiitol galactohydrolase | H2O + Melibiitol → Sorbitol + beta D-Galactose | cytosol | 3.2.1.22 | UAWH01000014_1_754 | -
Melibiitol galactohydrolase | H2O + Melibiitol → Sorbitol + alpha-D-Galactose | cytosol | 3.2.1.22 | UAWH01000014_1_754 | -
R03634 | H2O + Stachyose → Melitose + beta D-Galactose | cytosol | 3.2.1.22 | UAWH01000014_1_754 | -
R03634 | H2O + Stachyose → Melitose + alpha-D-Galactose | cytosol | 3.2.1.22 | UAWH01000014_1_754 | -
Digalactosylceramide galactohydrolase | H2O + Digalactosylceramide → beta D-Galactose + Cerebroside | cytosol | 3.2.1.22 | UAWH01000014_1_754 | -
Digalactosylceramide galactohydrolase | H2O + Digalactosylceramide → Cerebroside + alpha-D-Galactose | cytosol | 3.2.1.22 | UAWH01000014_1_754 | -
Trihexosylceramide N-acetylhexosaminohydrolase | H2O + Globoside → Trihexosylceramide + N-Acetyl-beta-D-galactosamine | cytosol | 3.2.1.52 | UAWH01000005_1_280 or UAWH01000015_1_128 or UAWH01000015_1_267 or UAWH01000018_1_247 | -
Digalactosyl-diacylglycerol galactohydrolase | H2O + 2,3-Di-O-acyl-1-O-(6-O-alpha-D-galactosyl-beta-D-galactosyl)-D- glycerol → beta D-Galactose + MGDG | cytosol | 3.2.1.22 | UAWH01000014_1_754 | -
Digalactosyl-diacylglycerol galactohydrolase | H2O + 2,3-Di-O-acyl-1-O-(6-O-alpha-D-galactosyl-beta-D-galactosyl)-D- glycerol → MGDG + alpha-D-Galactose | cytosol | 3.2.1.22 | UAWH01000014_1_754 | -
D-Galactosyl-N-acetyl-D-galactosaminyl-(N-acetylneuraminyl)-D- galactosyl-D-glucosylceramide galactohydrolase | H2O + GM1 → beta D-Galactose + GM2 | cytosol | 3.2.1.23 | UAWH01000005_1_277 or UAWH01000005_1_278 or UAWH01000005_1_342 or UAWH01000005_1_357 or UAWH01000005_1_436 or UAWH01000005_1_587 or UAWH01000005_1_97 or UAWH01000014_1_1016 or UAWH01000014_1_1048 or UAWH01000014_1_1067 or UAWH01000014_1_1170 or UAWH01000014_1_1174 or UAWH01000014_1_139 or UAWH01000014_1_298 or UAWH01000014_1_393 or UAWH01000014_1_496 or UAWH01000014_1_516 or UAWH01000014_1_882 or UAWH01000014_1_965 or UAWH01000015_1_117 or UAWH01000015_1_76 or UAWH01000016_1_253 or UAWH01000017_1_132 or UAWH01000018_1_222 | -
D-Galactosyl-N-acetyl-D-galactosaminyl-(N-acetylneuraminyl)-D- galactosyl-D-glucosylceramide galactohydrolase | H2O + GM1 → GM2 + alpha-D-Galactose | cytosol | 3.2.1.23 | UAWH01000005_1_277 or UAWH01000005_1_278 or UAWH01000005_1_342 or UAWH01000005_1_357 or UAWH01000005_1_436 or UAWH01000005_1_587 or UAWH01000005_1_97 or UAWH01000014_1_1016 or UAWH01000014_1_1048 or UAWH01000014_1_1067 or UAWH01000014_1_1170 or UAWH01000014_1_1174 or UAWH01000014_1_139 or UAWH01000014_1_298 or UAWH01000014_1_393 or UAWH01000014_1_496 or UAWH01000014_1_516 or UAWH01000014_1_882 or UAWH01000014_1_965 or UAWH01000015_1_117 or UAWH01000015_1_76 or UAWH01000016_1_253 or UAWH01000017_1_132 or UAWH01000018_1_222 | -
Gal-beta1->3GalNAc-beta1->4Gal-beta1->4Glc-beta1->1'Cer galactohydrolase | H2O + GA1 → beta D-Galactose + GA2 | cytosol | 3.2.1.23 | UAWH01000005_1_277 or UAWH01000005_1_278 or UAWH01000005_1_342 or UAWH01000005_1_357 or UAWH01000005_1_436 or UAWH01000005_1_587 or UAWH01000005_1_97 or UAWH01000014_1_1016 or UAWH01000014_1_1048 or UAWH01000014_1_1067 or UAWH01000014_1_1170 or UAWH01000014_1_1174 or UAWH01000014_1_139 or UAWH01000014_1_298 or UAWH01000014_1_393 or UAWH01000014_1_496 or UAWH01000014_1_516 or UAWH01000014_1_882 or UAWH01000014_1_965 or UAWH01000015_1_117 or UAWH01000015_1_76 or UAWH01000016_1_253 or UAWH01000017_1_132 or UAWH01000018_1_222 | -
Gal-beta1->3GalNAc-beta1->4Gal-beta1->4Glc-beta1->1'Cer galactohydrolase | H2O + GA1 → GA2 + alpha-D-Galactose | cytosol | 3.2.1.23 | UAWH01000005_1_277 or UAWH01000005_1_278 or UAWH01000005_1_342 or UAWH01000005_1_357 or UAWH01000005_1_436 or UAWH01000005_1_587 or UAWH01000005_1_97 or UAWH01000014_1_1016 or UAWH01000014_1_1048 or UAWH01000014_1_1067 or UAWH01000014_1_1170 or UAWH01000014_1_1174 or UAWH01000014_1_139 or UAWH01000014_1_298 or UAWH01000014_1_393 or UAWH01000014_1_496 or UAWH01000014_1_516 or UAWH01000014_1_882 or UAWH01000014_1_965 or UAWH01000015_1_117 or UAWH01000015_1_76 or UAWH01000016_1_253 or UAWH01000017_1_132 or UAWH01000018_1_222 | -
R05549 | H2O + Manninotriose → Melibiose + alpha-D-Galactose | cytosol | 3.2.1.22 | UAWH01000014_1_754 | -